MetaCyc:zeaxanthin biosynthesis in an organism or community that the file does not name
Subsystem of Model Exported from COBRA Toolbox (emilpaulitz/PCM), a genome-scale metabolic model of an organism or community that the file does not name. It holds 4 reactions and 2 genes.

1. beta-carotene,reduced ferredoxin [iron-sulfur] cluster:oxygen 3-oxidoreductase, EC 1.14.15.24
   O2, oxygen + 2 H+, proton + 2 Reduced ferredoxin + beta-Carotene -> H2O, water + 2 Oxidized ferredoxin + beta-Cryptoxanthin  (chloroplast)
   Genes: ATAre_6_4G32650

2. beta-cryptoxanthin,reduced ferredoxin [iron-sulfur] cluster:oxygen 3-oxidoreductase, EC 1.14.15.24
   O2, oxygen + 2 H+, proton + 2 Reduced ferredoxin + beta-Cryptoxanthin -> H2O, water + 2 Oxidized ferredoxin + Zeaxanthin  (chloroplast)
   Genes: ATAre_6_4G32650

3. beta-cryptoxanthin,reduced ferredoxin [iron-sulfur] cluster:oxygen 3-oxidoreductase, EC 1.14.15.24
   O2, oxygen + 2 H+, proton + 2 Reduced ferredoxin + beta-Cryptoxanthin -> H2O, water + 2 Oxidized ferredoxin + Zeaxanthin  (chloroplast)
   Genes: ATAre_6_5G50840

4. beta-carotene,reduced ferredoxin [iron-sulfur] cluster:oxygen 3-oxidoreductase, EC 1.14.15.24
   O2, oxygen + 2 H+, proton + 2 Reduced ferredoxin + beta-Carotene -> H2O, water + 2 Oxidized ferredoxin + beta-Cryptoxanthin  (chloroplast)
   Genes: ATAre_6_5G50840